Model Exported from COBRA Toolbox (emilpaulitz/PCM): glycerophospholipid metabolism
Organism: Arabidopsis thaliana
5 reactions and 8 genes.

1. phospholipase D (PLD_h1), EC 3.1.4.4
   H2O, water [cytosol] + [GP0101] PC(16:0/18:2(9Z,12Z)) [outerChloroplastEnvelopeMembrane] → Choline [cytosol] + H+, proton [cytosol] + [GP1001] PA(16:0/18:2(9Z,12Z)), eukaryotic [outerChloroplastEnvelopeMembrane]
   Genes: lcl_NC_052243.1_prot_XP_038717853.1_513

2. phospholipase D (PLD_h3), EC 3.1.4.4
   H2O, water [cytosol] + [GP0101] PC(18:1(9Z)_18:2(9Z,12Z)) [outerChloroplastEnvelopeMembrane] → Choline [cytosol] + H+, proton [cytosol] + [GP1001] PA(18:1(9Z)_18:2(9Z,12Z)) [outerChloroplastEnvelopeMembrane]
   Genes: lcl_NC_052243.1_prot_XP_038717853.1_513

3. phospholipase D (PLD_h2), EC 3.1.4.4
   H2O, water [cytosol] + [GP0101] PC(18:2(9Z,12Z)/18:2(9Z,12Z)) [outerChloroplastEnvelopeMembrane] → Choline [cytosol] + H+, proton [cytosol] + [GP1001] PA(18:2(9Z,12Z)/18:2(9Z,12Z)) [outerChloroplastEnvelopeMembrane]
   Genes: lcl_NC_052243.1_prot_XP_038717853.1_513

4. sn-Glycerol-3-phosphate:NAD+ 2-oxidoreductase (R00842), EC 1.1.1.8
   NADH + H+, proton + Dihydroxyacetone phosphate → NAD+ + sn-Glycerol 3-phosphate  (chloroplast)
   Genes: lcl_NC_052237.1_prot_XP_038704430.1_1844 or lcl_NC_052242.1_prot_XP_038716429.1_859

5. sn-glycerol-3-phosphate:NADP+ 2-oxidoreductase (R00844), EC 1.1.1.94
   NADP+ + sn-Glycerol 3-phosphate → NADPH + H+, proton + Dihydroxyacetone phosphate  (chloroplast)
   Genes: GRMZM2G063258_T02.CDS or GRMZM2G063258_T03.CDS or GRMZM2G063258_T05.CDS or GRMZM2G063258_T04.CDS or GRMZM2G063258_T01.CDS
   Note: Evidence and GPR from Uniprot or BRENDA

Genes: lcl_NC_052237.1_prot_XP_038704430.1_1844, lcl_NC_052242.1_prot_XP_038716429.1_859, lcl_NC_052243.1_prot_XP_038717853.1_513, GRMZM2G063258_T02.CDS, GRMZM2G063258_T03.CDS, GRMZM2G063258_T05.CDS, GRMZM2G063258_T04.CDS, GRMZM2G063258_T01.CDS